A KEGG organism pathway
Organism: Lactobacillus xylocopicola (Prokaryotes > Bacteria > Bacilli > Lactobacillus)
The steps and any description are KEGG's general ones. This genome's genes are matched to them by orthology.

## Reactions
  3-Methyl-2-oxobutanoic acid <=> L-Valine. L-Valine + 2-Oxoglutarate <=> 3-Methyl-2-oxobutanoic acid + L-Glutamate (R01214, EC 2.6.1.42). Catalysed by branched-chain amino acid aminotransferase: ilvE (KIM322_14730).
  (S)-3-Methyl-2-oxopentanoic acid <=> L-Isoleucine. L-Isoleucine + 2-Oxoglutarate <=> (S)-3-Methyl-2-oxopentanoic acid + L-Glutamate (R02199, EC 2.6.1.42). Catalysed by branched-chain amino acid aminotransferase: ilvE.
  L-Aspartate => 4-Phospho-L-aspartate. ATP + L-Aspartate <=> ADP + 4-Phospho-L-aspartate (R00480, EC 2.7.2.4). Catalysed by aspartate kinase: KIM322_14530.
  4-Phospho-L-aspartate => L-Aspartate 4-semialdehyde. L-Aspartate 4-semialdehyde + Orthophosphate + NADP+ <=> 4-Phospho-L-aspartate + NADPH + H+ (R02291, EC 1.2.1.11). Catalysed by aspartate-semialdehyde dehydrogenase: asd (KIM322_14460).
  2-Oxobutanoate <=> (S)-2-Aminobutanoate. (S)-2-Aminobutanoate + 2-Oxoglutarate <=> 2-Oxobutanoate + L-Glutamate (R10991, EC 2.6.1.42). Catalysed by branched-chain amino acid aminotransferase: ilvE.
  4-Methyl-2-oxopentanoate <=> L-Leucine. L-Leucine + 2-Oxoglutarate <=> 4-Methyl-2-oxopentanoate + L-Glutamate (R01090, EC 2.6.1.42). Catalysed by branched-chain amino acid aminotransferase: ilvE.
  Links 2-Oxo-5-methylthiopentanoic acid and Homomethionine. 2-Oxo-5-methylthiopentanoic acid + L-Amino acid <=> Homomethionine + 2-Oxo acid (R08622, EC 2.6.1.-). Catalysed by branched-chain amino acid aminotransferase: ilvE.
  Links 2-Oxo-6-methylthiohexanoic acid and Dihomomethionine. 2-Oxo-6-methylthiohexanoic acid + L-Amino acid <=> Dihomomethionine + 2-Oxo acid (R08626, EC 2.6.1.-). Catalysed by branched-chain amino acid aminotransferase: ilvE.

This pathway is 2-Oxocarboxylic acid metabolism - Lactobacillus xylocopicola.
KEGG pathway lxo01210
Class: Pathway map
